One subsystem of SRR9275203.asm1 (Gibbons-Lab/2021_microbiome_course_data), a genome-scale metabolic model of an organism or community that the file does not name: 22 reactions and 9 genes.
The model file names no subsystems; reactions are grouped by the subsystem or pathway that their identifiers have in BiGG, VMH, KEGG or MetaCyc, so a group may be only a fragment of its pathway.

1. 2 4 dienoyl CoA reductase
   2 trans 4 cis decadienoyl CoA + H+ + NADPH → Trans-Dec-2-enoyl-CoA + NADP+  (cytosol)
   Genes: k141_4_18

2. Linoleoyl-CoA hydrolase (18:2(9Z,12Z)), EC 3.1.2.2
   H2O + Linoleic coenzyme A → CoA + H+ + Linoleic acid (all cis C18:2) n-6  (cytosol)
   Genes: k141_38_261

3. Fatty acid  CoA ligase  tetradecenoate, EC 6.2.1.3
   ATP + CoA + Tetradecenoate (n-C14:1) → AMP + Diphosphate + Tetradecenoyl-CoA (n-C14:1CoA)  (cytosol)
   Genes: k141_40_7 or k141_48_33 or k141_48_38 or k141_48_96

4. Acyl CoA dehydrogenase  cis tetradec 7 enoyl CoA
   FAD + Tetradecenoyl-CoA (n-C14:1CoA) ⇌ FADH2 + Trans cis tetradeca 2 7 dienoyl CoA  (cytosol)

5. Fatty acid  CoA ligase  hexanoate
   ATP + CoA + Hexanoate (n-C6:0) → AMP + Hexanoyl-CoA (n-C6:0CoA) + Diphosphate  (cytosol)

6. Palmitoyl Coenzyme A Hydrolase
   H2O + Vaccenyl coenzyme A → CoA + H+ + Vaccenic acid  (cytosol)
   Genes: k141_38_261

7. Malonyl-CoA Decarboxylase cytoplasmic, EC 4.1.1.9
   H+ + Malonyl CoA → Acetyl-CoA + CO2  (cytosol)
   Genes: k141_30_22 and k141_30_23

8. Fatty acid synthase  n C80   lumped reaction, EC 2.3.1.85
   Acetyl-CoA + 8 H+ + 3 Malonyl CoA + 6 NADPH → 3 CO2 + 4 CoA + 2 H2O + 6 NADP+ + Octanoate (n-C8:0)  (cytosol)
   Genes: k141_30_24

9. Fatty acid synthase  n C100, EC 2.3.1.85
   3 H+ + Malonyl CoA + 2 NADPH + Octanoate (n-C8:0) → CO2 + CoA + Decanoate (n-C10:0) + H2O + 2 NADP+  (cytosol)
   Genes: k141_30_24

10. Fatty acid synthase  n C120, EC 2.3.1.85
   Decanoate (n-C10:0) + 3 H+ + Malonyl CoA + 2 NADPH → CO2 + CoA + Dodecanoate (n-C12:0) + H2O + 2 NADP+  (cytosol)
   Genes: k141_30_24

11. Fatty acid synthase  n C140, EC 2.3.1.85
   Dodecanoate (n-C12:0) + 3 H+ + Malonyl CoA + 2 NADPH → CO2 + CoA + H2O + 2 NADP+ + Tetradecanoate (n-C14:0)  (cytosol)
   Genes: k141_30_24

12. Fatty acid synthase  n C160, EC 2.3.1.85
   3 H+ + Malonyl CoA + 2 NADPH + Tetradecanoate (n-C14:0) → CO2 + CoA + H2O + Hexadecanoate (n-C16:0) + 2 NADP+  (cytosol)
   Genes: k141_30_24

13. Fatty acid synthase  n C180, EC 2.3.1.85
   3 H+ + Hexadecanoate (n-C16:0) + Malonyl CoA + 2 NADPH → CO2 + CoA + H2O + 2 NADP+ + Octadecanoate (n-C18:0)  (cytosol)
   Genes: k141_30_24

14. Fatty acid oxidation (octadecanoate)
   ATP + 9 CoA + 8 FAD + 8 H2O + 8 NAD+ + Octadecanoate (n-C18:0) → 9 Acetyl-CoA + AMP + 8 FADH2 + 8 H+ + 8 NADH + Diphosphate  (cytosol)

15. Fatty acid synthase  n C181
   4 H+ + Hexadecanoate (n-C16:0) + Malonyl CoA + 3 NADPH + O2 → CO2 + CoA + 3 H2O + 3 NADP+ + Octadecenoate (n-C18:1)  (cytosol)
   Genes: k141_30_24

16. Fatty acid synthase  n C161
   4 H+ + Malonyl CoA + 3 NADPH + O2 + Tetradecanoate (n-C14:0) → CO2 + CoA + 3 H2O + Hexadecenoate (n-C16:1) + 3 NADP+  (cytosol)
   Genes: k141_30_24

17. FAO11
   ATP + 8 CoA + 6 FAD + 7 H2O + Hexadecenoate (n-C16:1) + 7 NAD+ → 8 Acetyl-CoA + AMP + 6 FADH2 + 7 H+ + 7 NADH + Diphosphate  (cytosol)

18. Long-Chain-Fatty-Acid Coenzyme A Ligase
   ATP + CoA + Dodecanoate (n-C12:0) → AMP + Dodecanoyl-CoA (n-C12:0CoA) + Diphosphate  (cytosol)
   Genes: k141_40_7 or k141_48_33 or k141_48_96

19. Fatty acid CoA thioesterase  pentanoate
   H2O + Pentanoyl-CoA → CoA + H+ + Pentanoate  (cytosol)
   Genes: k141_38_261

20. Fatty acid  CoA ligase  pentanoate
   ATP + CoA + Pentanoate → AMP + Diphosphate + Pentanoyl-CoA  (cytosol)

21. Fatty acid CoA thioesterase  heptanoate
   H2O + Heptanoyl-COA → CoA + H+ + Heptanoate  (cytosol)
   Genes: k141_38_261

22. Acyl-CoA synthetase (7:0)
   ATP + CoA + Heptanoate → AMP + Heptanoyl-COA + Diphosphate  (cytosol)
   Genes: k141_40_7 or k141_48_38

Genes: k141_4_18, k141_38_261, k141_40_7, k141_48_33, k141_48_38, k141_48_96, k141_30_24, k141_30_22, k141_30_23

Subsystem: Fatty Acid Metabolism